2702.331 (emmamglass/bacterialvaginosis_interactions): Primary bile acid biosynthesis
Organism: Gardnerella vaginalis
4 reactions and 1 gene.
The model file names no subsystems; reactions are grouped by the subsystem or pathway that their identifiers have in BiGG, VMH, KEGG or MetaCyc, so a group may be only a fragment of its pathway.
Identifiers like metg:HT051_02635 are KEGG genes, often of other species, which seem to stand in for this genome's matching genes.

1. Glycochenodeoxycholate amidohydrolase, EC 3.5.1.24
   Glycochenodeoxycholate + H2O <=> Glycine + Chenodiol  (cytosol)
   Genes: metg:HT051_02635

2. Glycocholate amidohydrolase, EC 3.5.1.24
   Glycocholate + H2O <=> Cholate + Glycine  (cytosol)
   Genes: metg:HT051_02635

3. Taurocholate amidohydrolase, EC 3.5.1.24
   Taurocholate + H2O <=> Taurine + Cholate  (cytosol)
   Genes: metg:HT051_02635

4. chenodeoxycholoyltaurine amidohydrolase, EC 3.5.1.24, 3.5.1.74
   Taurochenodeoxycholate + H2O <=> Taurine + Chenodiol  (cytosol)
   Genes: metg:HT051_02635